AGORA2 Bacteroides sp 2 1 7, a genome-scale metabolic model of Bacteroides sp 2 1 7: subsystems with one or two reactions

Aminobenzoate degradation
1. 4-Nitrophenyl phosphate phosphohydrolase, EC 3.1.3.1, 3.1.3.2, 3.1.3.41
   4-nitrophenyl phosphate(2-) + H2O -> H+ + phosphate + 4-Hydroxynitrobenzene, p-Nitrophenol  (cytosol)
   Genes: 457388.5.peg.1587 or 457388.5.peg.2893 or (457388.5.peg.349 and 457388.5.peg.351)

Butanoate metabolism
1. acetoin dehydrogenase complex, EC 2.3.1.190
   (R)-Acetoin + CoA + NAD+ <-> Acetaldehyde + Acetyl-CoA + H+ + NADH  (cytosol)
   Genes: 457388.5.peg.1697 and 457388.5.peg.1699 and 457388.5.peg.1700
2. (R)-3-Hydroxybutanoate:NAD+ oxidoreductase, EC 1.1.1.30
   (R)-3-hydroxybutyrate + NAD+ <-> Acetoacetate + H+ + NADH  (cytosol)
   Genes: 457388.5.peg.3856

Phosphonate and phosphinate metabolism
1. 2 aminoethylphosphonate pyruvate transaminase, EC 2.6.1.37
   (2-Aminoethyl)phosphonate + Pyruvate -> L-alanine + Phosphonoacetaldehyde  (cytosol)
   Genes: 457388.5.peg.3942

Glutathione metabolism
1. Alanyl Aminopeptidase (Cys-Gly), EC 3.4.11.1, 3.4.11.2, 3.4.11.23, 3.4.13.-, 3.4.13.18
   L-cysteinylglycine + H2O -> L-cysteine + Glycine  (cytosol)
   Genes: 457388.5.peg.1527 or 457388.5.peg.2157 or 457388.5.peg.2447 or 457388.5.peg.3270 or 457388.5.peg.3270 or 457388.5.peg.3425 or 457388.5.peg.380

Beta-alanine metabolism
1. Aspartate 1-Decarboxylase, EC 4.1.1.11, 4.1.1.15
   L-aspartate + H+ -> beta-alanine + CO2  (cytosol)
   Genes: 457388.5.3732.peg

Benzoate degradation
1. 4-carboxymuconolactone decarboxylase, EC 4.1.1.44
   2-Carboxy-2,5-dihydro-5-oxofuran-2-acetate + H+ -> 5-Oxo-4,5-dihydrofuran-2-acetate + CO2  (cytosol)
   Genes: 457388.5.peg.1675

Cholesterol metabolism
1. Dimethylallyltranstransferase, EC 2.5.1.1
   Dimethylallyl diphosphate + Isopentenyl diphosphate -> Geranyl diphosphate + Diphosphate  (cytosol)
   Genes: 457388.5.peg.548 or 457388.5.peg.740
2. Geranyltranstransferase, EC 2.5.1.10
   Geranyl diphosphate + Isopentenyl diphosphate -> Farnesyl diphosphate + Diphosphate  (cytosol)
   Genes: 457388.5.peg.548 or 457388.5.peg.740

Nucleotide sugar metabolism
1. Glucose-1-Phosphate Thymidylyltransferase, EC 2.7.7.24
   dTTP + D-Glucose 1-phosphate + H+ -> dTDP-glucose(2-) + Diphosphate  (cytosol)
   Genes: 457388.5.peg.1735
2. DTDPglucose 4, 6-Dehydratase, EC 4.2.1.46
   dTDP-glucose(2-) -> dTDP-4-dehydro-6-deoxy-alpha-D-glucose(2-) + H2O  (cytosol)
   Genes: 457388.5.peg.1294 or 457388.5.peg.1862

Heparan sulfate degradation
1. B-galactosidase (Lactulose)
   H2O + Lactulose -> D-Fructose + D-Galactose  (cytosol)
   Genes: 457388.5.2751_15.peg or 457388.5.403_12.peg

tRNA Charging
1. Glutamyl-tRNA synthetase, EC 6.1.1.17
   ATP + L-glutamate + tRNA (Glu) -> AMP + L-Glutamyl-tRNA(Glu) + Diphosphate  (cytosol)
   Genes: 457388.5.peg.2372

Tetrahydrobiopterin metabolism
1. GTP Cyclohydrolase I, EC 3.5.4.16
   GTP + H2O -> 7,8-dihydroneopterin 3-triphosphate(4-) + Formate + H+  (cytosol)
   Genes: 457388.5.3539_1.peg
2. 6-Pyruvoyltetrahydropterin Synthase, EC 4.2.3.12
   7,8-dihydroneopterin 3-triphosphate(4-) -> 6-pyruvoyl-5,6,7,8-tetrahydropterin + triphosphate(5-)  (cytosol)
   Genes: 457388.5.peg.1070

Miscellaneous
1. Carboxylic Acid Dissociation, EC 4.2.1.1
   CO2 + H2O <-> H+ + Bicarbonate  (cytosol)
   Genes: 457388.5.peg.3284

Squalene and cholesterol synthesis
1. Isopentenyl-Diphosphate D-Isomerase, EC 5.3.3.2
   Isopentenyl diphosphate <-> Dimethylallyl diphosphate  (cytosol)
   Genes: 457388.5.peg.2320

Aminophosphonate metabolism
1. phosphonoacetaldehyde hydrolase, EC 3.11.1.1
   H2O + Phosphonoacetaldehyde -> Acetaldehyde + phosphate  (cytosol)
   Genes: 457388.5.peg.3943

Others
1. NADPH protein-disulfide oxidoreductase
   NADP+ + Protein dithiol <-> H+ + NADPH + Protein disulfide  (cytosol)
   Genes: 457388.5.peg.685
2. Peptide-methionine thioredoxin-disulfide S-oxidoreductase
   H2O + Peptide-L-methionine + Oxidized thioredoxin <-> Peptide-L-methionine (R)-S-oxide + Reduced thioredoxin  (cytosol)
   Genes: 457388.5.peg.2108

Lipoate metabolism
1. RE1944, EC 2.3.1.65
   ATP + Lipoate <-> lipoyl-AMP(1-) + Diphosphate  (cytosol)
   Genes: 457388.5.peg.1698

Sulfur metabolism
1. Sulfate adenyltransferase, EC 2.7.7.4
   ATP + GTP + H2O + sulfate -> 5-adenylyl sulfate(2-) + GDP + phosphate + Diphosphate  (cytosol)
   Genes: 457388.5.peg.1635 and 457388.5.peg.1636
2. Thioredoxin reductase (EC 1.8.1.9)
   H+ + NADPH + Oxidized thioredoxin <-> NADP+ + Reduced thioredoxin  (cytosol)
   Genes: 457388.5.peg.2962